NAD metabolism in Bacillus cereus VD045
Subsystem of AGORA2 Bacillus cereus VD045, a genome-scale metabolic model of Bacillus cereus VD045, version 2.01. It holds 18 reactions and 29 genes.

1. L-aspartate oxidase (ASPO1), EC 1.4.3.16
   L-aspartate + H2O + O2 → Hydrogen peroxide + Ammonium + Oxaloacetate  (cytosol)
   Genes: IIE_RS02640 or WP_001138531.1

2. L-aspartate oxidase (ASPO5), EC 1.4.3.16
   L-aspartate + Fumarate → H+ + Iminoaspartate + Succinate  (cytosol)

3. quinolinate synthase (QULNS), EC 4.1.99.-
   Dihydroxyacetone phosphate + Iminoaspartate → 2 H2O + phosphate + quinolinate(2-)  (cytosol)
   Genes: 1053225.3.524.peg

4. Nicotinate-Nucleotide Diphosphorylase (Carboxylating) (NNDPR), EC 2.4.2.19
   2 H+ + 5-Phospho-alpha-D-ribose 1-diphosphate + quinolinate(2-) → CO2 + Nicotinate D-ribonucleotide + Diphosphate  (cytosol)
   Genes: 1053225.3.523.peg

5. Nicotinate-Nucleotide Adenylyltransferase (NNATr), EC 2.7.7.1, 2.7.7.18
   ATP + H+ + Nicotinate D-ribonucleotide → Deamino-NAD+ + Diphosphate  (cytosol)
   Genes: 1053225.3.618_4.peg

6. NAD synthase (nh3) (NADS1), EC 6.3.1.5, 6.3.5.1
   ATP + Deamino-NAD+ + Ammonium → AMP + H+ + NAD+ + Diphosphate  (cytosol)
   Genes: 1053225.3.2997.peg

7. Nicotinate-nucleotide dimethylbenzimidazole phosphoribosyltransferase (NNDMBRT), EC 2.4.2.21
   5,6-Dimethylbenzimidazole + Nicotinate D-ribonucleotide → N1-(5-Phospho-alpha-D-ribosyl)-5,6-dimethylbenzimidazole + H+ + Nicotinate  (cytosol)

8. NAPRTase (NAPRT), EC 2.4.2.11
   H+ + Nicotinate + 5-Phospho-alpha-D-ribose 1-diphosphate → Nicotinate D-ribonucleotide + Diphosphate  (cytosol)
   Genes: WP_000658370.1 or WP_000150181.1 or IIE_RS01110 or IIE_RS29050

9. Nicotinate D-Ribonucleotide Phosphohydrolase (NT5C), EC 3.1.3.-, 3.1.3.5
   H2O + Nicotinate D-ribonucleotide → Nicotinate D-ribonucleoside + phosphate  (cytosol)
   Genes: IIE_RS09470 or IIE_RS04305

10. nucleotide phosphatase (NP1_r), EC 2.4.2.1
   H+ + Nicotinate + alpha-D-Ribose 1-phosphate ⇌ Nicotinate D-ribonucleoside + phosphate  (cytosol)
   Genes: (IIE_RS04375 or IIE_RS21330 or IIE_RS17495) or (WP_000110703.1 or WP_001078446.1)

11. Nicotinamide-D-Ribonucleotide Amidohydrolase (r0527), EC 3.5.1.42
   H2O + NMN ⇌ Ammonium + Nicotinate D-ribonucleotide  (cytosol)
   Genes: WP_000768754.1 or IIE_RS09900 or IIE_RS08780 or IIE_RS11340 or WP_000683949.1 or WP_000346251.1

12. L-aspartate oxidase (ASPO6), EC 1.4.3.16
   L-aspartate + O2 → Hydrogen peroxide + H+ + Iminoaspartate  (cytosol)
   Genes: 1053225.3.522.peg

13. NAD Kinase (NADK), EC 2.7.1.23
   ATP + NAD+ → ADP + H+ + NADP+  (cytosol)
   Genes: IIE_RS18780

14. NAD kinase (dTTP) (NADK2), EC 2.7.1.23
   dTTP + NAD+ → dTDP + H+ + NADP+  (cytosol)
   Genes: IIE_RS18780

15. nicotinamide-nucleotide adenylyltransferase (NMNAT), EC 2.7.7.1, 2.7.7.18
   ATP + H+ + NMN → NAD+ + Diphosphate  (cytosol)
   Genes: IIE_RS03455 or IIE_RS03125

16. NMN phosphatase (NMNPH), EC 3.1.3.2
   ADP + H+ + NMN → ATP + N-Ribosylnicotinamide  (cytosol)
   Genes: IIE_RS06155

17. Purine-Nucleoside Phosphorylase (PNP), EC 2.4.2.-, 2.4.2.1
   phosphate + N-Ribosylnicotinamide ⇌ H+ + Nicotinamide + alpha-D-Ribose 1-phosphate  (cytosol)
   Genes: (IIE_RS04375 or IIE_RS21330 or IIE_RS17495) or IIE_RS04375 or (WP_001078446.1 or WP_000110703.1)

18. nicotinamidase (NNAM), EC 3.5.1.19
   H2O + Nicotinamide → Nicotinate + Ammonium  (cytosol)
   Genes: IIE_RS13750